Path2Models BMID000000140592: Starch and sucrose metabolism
Organism: Roseburia hominis (strain DSM 16839 / NCIMB 14029 / A2-183)
24 reactions and 32 genes.
The model assigns no subsystems; reactions are grouped by the KEGG pathway of their KEGG reaction, so a group may be only a fragment of its pathway. Arrows are two-way because the pipeline did not curate directions.

1. alpha-D-Glucose 6-phosphate ketol-isomerase (MNXR35757_i), EC 5.3.1.9
   beta-D-fructofuranose 6-phosphate(2-) ⇌ alpha-D-glucose 6-phosphate(2-)  (intracellular)
   Genes: RHOM_RS14545 or MetaCyc_GHYQ_3031_MONOMER
   KEGG R02740

2. alpha-D-Glucose 1-phosphate 1,6-phosphomutase (MNXR34277_i), EC 5.4.2.10, 5.4.2.2, 5.4.2.5, 5.4.2.6, 5.4.2.8
   alpha-D-glucose 6-phosphate(2-) ⇌ alpha-D-glucose 1-phosphate(2-)  (intracellular)
   Genes: RHOM_RS02235 or RHOM_RS11180 or MetaCyc_GHYQ_466_MONOMER
   KEGG R00959

3. CTP:alpha-D-glucose-1-phosphate cytidylyltransferase (MNXR33817_i), EC 2.7.7.33
   H(+) + diphosphate(3-) + CDP-D-glucose(2-) ⇌ H(+) + CTP(3-) + alpha-D-glucose 1-phosphate(2-)  (intracellular)
   Genes: rfbF or MetaCyc_GHYQ_2476_MONOMER
   KEGG R00956

4. ATP:alpha-D-glucose-1-phosphate adenylyltransferase (MNXR33815_i), EC 2.7.7.27
   H(+) + ATP + alpha-D-glucose 1-phosphate(2-) ⇌ diphosphate(3-) + ADP-D-glucose  (intracellular)
   Genes: glgD or RHOM_RS12780 or MetaCyc_GHYQ_2662_MONOMER or MetaCyc_GHYQ_2663_MONOMER
   KEGG R00948

5. ADP-glucose:1,4-alpha-D-glucan 4-alpha-D-glucosyltransferase (MNXR59368_i), EC 2.4.1.21
   linear maltodextrin + ADP ⇌ ADP-D-glucose + linear maltodextrin  (intracellular)
   Genes: glgA or glgA
   KEGG R02421, R06049

6. 1,4-alpha-D-Glucan:1,4-alpha-D-glucan 6-alpha-D-(1,4-alpha-D-glucano)-transferase (MNXR59322_i), EC 2.4.1.18
   linear maltodextrin ⇌ starch  (intracellular)
   Genes: glgB
   KEGG R02110, R06186

7. 1,4-alpha-D-Glucan:orthophosphate alpha-D-glucosyltransferase (MNXR59323_i), EC 2.4.1.1
   linear maltodextrin + alpha-D-glucose 1-phosphate(2-) ⇌ starch + phosphate  (intracellular)
   Genes: RHOM_RS03925 or RHOM_RS04195
   KEGG R02111, R06185

8. 1,4-alpha-D-Glucan glucohydrolase (MNXR14893_i), EC 3.2.1.10, 3.2.1.3
   starch + H2O ⇌ starch + alpha-D-glucose  (intracellular)
   Genes: RHOM_RS01210
   KEGG R01790, R01791

9. R09995 (MNXR61295_i)
   alpha,alpha-trehalose ⇌ starch  (intracellular)
   Genes: RHOM_RS06715 or RHOM_RS14395
   KEGG R09995

10. ATP:alpha-D-glucose 6-phosphotransferase (MNXR14890_i), EC 2.7.1.1, 2.7.1.2
   H(+) + alpha-D-glucose 6-phosphate(2-) + ADP ⇌ ATP + alpha-D-glucose  (intracellular)
   Genes: RHOM_RS13680
   KEGG R01786

11. sucrose alpha-glucohydrolase (MNXR11052_i), EC 3.2.1.20, 3.2.1.21, 3.2.1.22, 3.2.1.26, 3.2.1.48
   sucrose + H2O ⇌ beta-D-fructofuranose + alpha-D-glucose  (intracellular)
   Genes: RHOM_RS14585
   KEGG R00802, R06088

12. D-Glucoside glucohydrolase (MNXR59493_i), EC 3.2.1.21
   H2O + D-glucoside ⇌ a primary alcohol + alpha-D-glucose  (intracellular)
   Genes: RHOM_RS05645 or RHOM_RS05725 or RHOM_RS10400 or RHOM_RS11120 or RHOM_RS16280
   KEGG R03527

13. beta-D-glucuronoside glucuronosohydrolase (MNXR59258_i), EC 3.2.1.31
   acceptor beta-D-glucuronoside + H2O ⇌ D-glucopyranuronate + a primary alcohol  (intracellular)
   Genes: uidA
   KEGG R01478

14. maltose glucohydrolase (MNXR14508_i), EC 3.2.1.20
   maltose + H2O ⇌ 2 alpha-D-glucose  (intracellular)
   Genes: RHOM_RS14585 or malQ
   KEGG R00028, R06084

15. Isomaltose 6-alpha-D-glucanohydrolase (MNXR58100_i), EC 3.2.1.10, 3.2.1.21
   H2O + isomaltose ⇌ D-glucopyranose + alpha-D-glucose  (intracellular)
   Genes: RHOM_RS01210 or MetaCyc_GHYQ_250_MONOMER
   KEGG R01718

16. alpha-D-Glucose 6-phosphate phosphohydrolase (MNXR14892_i), EC 3.1.3.9
   H2O + alpha-D-glucose 6-phosphate(2-) ⇌ phosphate + alpha-D-glucose  (intracellular)
   Genes: RHOM_RS13680
   KEGG R01788

17. 1,4-alpha-D-Glucan:1,4-alpha-D-glucan 4-alpha-D-glycosyltransferase (MNXR59801_i), EC 2.4.1.25
   maltose ⇌ D-glucopyranose + linear maltodextrin  (intracellular)
   Genes: malQ or RHOM_RS14585
   KEGG R05196, R06069

18. ATP:D-fructose 6-phosphotransferase (MNXR35952_i), EC 2.7.1.1, 2.7.1.4
   H(+) + ADP + beta-D-fructofuranose 6-phosphate(2-) ⇌ beta-D-fructofuranose + ATP  (intracellular)
   Genes: RHOM_RS04740
   KEGG R00760, R00867

19. UDP-glucose:NAD+ 6-oxidoreductase (MNXR24865_i), EC 1.1.1.22
   H2O + UDP-D-glucose(2-) + 2 NAD(+) ⇌ 3 H(+) + 2 NADH(2-) + UDP-alpha-D-glucuronate(3-)  (intracellular)
   Genes: RHOM_RS03105
   KEGG R00286

20. Pectin pectylhydrolase (MNXR35715_i), EC 3.1.1.11
   H2O + a pectin ⇌ methanol + Pectate  (intracellular)
   Genes: RHOM_RS14405
   KEGG R02362, R06250

21. cellobiose glucohydrolase (MNXR14507_i), EC 3.2.1.21
   H2O + cellobiose ⇌ 2 beta-D-glucose  (intracellular)
   Genes: RHOM_RS05645 or RHOM_RS05725 or RHOM_RS10400 or RHOM_RS11120 or RHOM_RS16280
   KEGG R00026

22. 1,4-beta-D-Glucan glucohydrolase (MNXR35780_i), EC 3.2.1.21
   H2O + Cellulose ⇌ beta-D-glucose + Cellulose  (intracellular)
   Genes: RHOM_RS05645 or RHOM_RS05725 or RHOM_RS10400 or RHOM_RS11120 or RHOM_RS16280
   KEGG R02887, R06077

23. beta-D-Glucose 1-phosphate 1,6-phosphomutase (MNXR6562_i), EC 5.4.2.6
   beta-D-glucose 1-phosphate(2-) ⇌ beta-D-glucose 6-phosphate(2-)  (intracellular)
   KEGG R02728

24. D-xylose xylohydrolase (MNXR14817_i), EC 3.2.1.37
   H2O + 1,4-beta-D-Xylan ⇌ D-xylose + 1,4-beta-D-Xylan  (intracellular)
   Genes: RHOM_RS05640
   KEGG R01433, R06203